# Protein processing in endoplasmic reticulum - Erysipelothrix rhusiopathiae SY1027
KEGG pathway ers04141
Organism: Erysipelothrix rhusiopathiae SY1027 (Prokaryotes > Bacteria > other Bacillota > Erysipelothrix)
Derived from the reference map by orthology, which does not show that the pathway is active here.
Only part of this genome's gene assignments is listed here.
Class: Genetic Information Processing > Folding, sorting and degradation

Genes:
* K210_06330: heat shock protein 90 [K04079]
* K210_00260: heat shock protein Hsp20 [K13993]
